Core_model_1_0_0_alpha (Subasree514/Flux_Simulations): Fatty Acid Biosynthesis
Organism: an organism or community that the file does not name
60 reactions.

- H+ + UTP + GLC-1-P <=> PPi + UDP_GLUCOSE in the plastid. GLUC1PURIDYLTRANS-RXN:UTP--glucose-1-phosphate uridylyltransferase (EC 2.7.7.9), no gene assigned.
- UDP_GLUCOSE + Sulfite + H+ => H2O + UDP-SULFOQUINOVOSE in the plastid. RXN-1223:UDP-sulfoquinovose synthase (EC 3.13.1.1), no gene assigned.
- 1,2-Diacyl-sn-glycerol + UDP-SULFOQUINOVOSE => UDP + H+ + SULFOQUINOVOSYLDIACYLGLYCEROL in the plastid. RXN-1224:UDP-sulfoquinovose synthase (EC 2.4.1.-), no gene assigned.
- Acetoacetyl_ACPs + H+ + NADPH => NADP + Beta 3 hydroxybutyryl ACPs in the plastid. RXN-9514:3-oxoacyl-[acyl-carrier protein] reductase (EC 1.1.1.100), no gene assigned.
- Beta 3 hydroxybutyryl ACPs <=> Crotonyl_ACPs + H2O in the plastid. 4.2.1.58-RXN:Crotonoyl-[acyl-carrier protein] hydratase, no gene assigned.
- H+ + NADH + Crotonyl_ACPs => Butanoyl_ACPs + NAD in the plastid. RXN-9657:Enoyl-[acyl-carrier protein] reductase (NADH) (EC 1.3.1.9), no gene assigned.
- MALONYL_ACP + Butanoyl_ACPs => ACP + CARBON-DIOXIDE + 3 oxo hexanoyl ACPs in the plastid. RXN-9516:3-oxoacyl-[acyl-carrier protein] synthase (EC 2.3.1.41), no gene assigned.
- H+ + NADPH + 3 oxo hexanoyl ACPs => NADP + R 3 hydroxyhexanoyl ACPs in the plastid. RXN-9518:3-oxoacyl-[acyl-carrier protein] reductase (EC 1.1.1.100), no gene assigned.
- R 3 hydroxyhexanoyl ACPs => H2O + Hex 2 enoyl ACPs in the plastid. RXN-9520:3-hydroxydecanoyl-[acyl-carrier protein] dehydratase (EC 4.2.1.59), no gene assigned.
- H+ + Hex 2 enoyl ACPs + NADH => Hexanoyl_ACPs + NAD in the plastid. RXN-9658:Enoyl-[acyl-carrier protein] reductase (NADPH, B-specific) (EC 1.3.1.9), no gene assigned.
- MALONYL_ACP + Hexanoyl_ACPs => CARBON-DIOXIDE + ACP + 3 Oxo octanoyl ACPs in the plastid. RXN-9523:3-oxoacyl-[acyl-carrier protein] synthase (EC 2.3.1.41), no gene assigned.
- H+ + NADPH + 3 Oxo octanoyl ACPs => NADP + 3 Hydroxy octanoyl ACPs in the plastid. RXN-9524:3-oxoacyl-[acyl-carrier protein] reductase (EC 1.1.1.100), no gene assigned.
- 3 Hydroxy octanoyl ACPs => 2 Octenoyl ACPs + H2O in the plastid. 4.2.1.59-RXN:3-hydroxyoctanoyl-[acyl-carrier protein] dehydratase, no gene assigned.
- 2 Octenoyl ACPs + H+ + NADH => NAD + Octanoyl_ACPs in the plastid. RXN-9659:Enoyl-[acyl-carrier protein] reductase (NADPH, B-specific) (EC 1.3.1.9), no gene assigned.
- Octanoyl_ACPs + MALONYL_ACP => ACP + CARBON-DIOXIDE + 3 oxo decanoyl ACPs in the plastid. RXN-9527:3-oxoacyl-[acyl-carrier protein] synthase (EC 2.3.1.41), no gene assigned.
- 3 oxo decanoyl ACPs + H+ + NADPH => Beta hydroxydecanoyl ACPs + NADP in the plastid. RXN-9528:3-oxoacyl-[acyl-carrier protein] reductase (EC 1.1.1.100), no gene assigned.
- Beta hydroxydecanoyl ACPs => Trans D2 decenoyl ACPs + H2O in the plastid. RXN-9655:NIL (EC 4.2.1.59), no gene assigned.
- H+ + NADH + Trans D2 decenoyl ACPs => Decanoyl_ACPs + NAD in the plastid. RXN-9660:Enoyl-[acyl-carrier protein] reductase (NADPH, B-specific) (EC 1.3.1.9), no gene assigned.
- MALONYL_ACP + Decanoyl_ACPs => 3 oxo dodecanoyl ACPs + CARBON-DIOXIDE + ACP in the plastid. RXN-9531:3-oxoacyl-[acyl-carrier protein] synthase (EC 2.3.1.41), no gene assigned.
- 3 oxo dodecanoyl ACPs + H+ + NADPH => NADP + R 3 hydroxydodecanoyl ACPs in the plastid. RXN-9532:3-oxoacyl-[acyl-carrier protein] reductase (EC 1.1.1.100), no gene assigned.
- R 3 hydroxydodecanoyl ACPs => H2O + Dodec 2 enoyl ACPs in the plastid. RXN-9533:3-hydroxyoctanoyl-[acyl-carrier protein] dehydratase (EC 4.2.1.59), no gene assigned.
- H+ + Dodec 2 enoyl ACPs + NADH => NAD + Dodecanoyl_ACPs in the plastid. RXN-9661:Enoyl-[acyl-carrier protein] reductase (NADPH, B-specific) (EC 1.3.1.9), no gene assigned.
- MALONYL_ACP + Dodecanoyl_ACPs => 3 oxo myristoyl ACPs + ACP + CARBON-DIOXIDE in the plastid. RXN-9535:3-oxoacyl-[acyl-carrier protein] synthase (EC 2.3.1.41), no gene assigned.
- 3 oxo myristoyl ACPs + H+ + NADPH => R 3 hydroxymyristoyl ACPs + NADP in the plastid. RXN-9536:3-oxoacyl-[acyl-carrier protein] reductase (EC 1.1.1.100), no gene assigned.
- R 3 hydroxymyristoyl ACPs => H2O + Tetradec 2 enoyl ACPs in the plastid. RXN-9537:3-hydroxyoctanoyl-[acyl-carrier protein] dehydratase (EC 4.2.1.59), no gene assigned.
- Tetradec 2 enoyl ACPs + NADH + H+ => Myristoyl_ACPs + NAD in the plastid. RXN-9662:Enoyl-[acyl-carrier protein] reductase (NADPH, B-specific) (EC 1.3.1.9), no gene assigned.
- Myristoyl_ACPs + MALONYL_ACP => CARBON-DIOXIDE + ACP + 3 oxo palmitoyl ACPs in the plastid. RXN-9539:3-oxoacyl-[acyl-carrier protein] synthase (EC 2.3.1.41), no gene assigned.
- 3 oxo palmitoyl ACPs + H+ + NADPH => NADP + R 3 Hydroxypalmitoyl ACPs in the plastid. RXN-9540:3-oxoacyl-[acyl-carrier protein] reductase (EC 1.1.1.100), no gene assigned.
- R 3 Hydroxypalmitoyl ACPs => H2O + 2 Hexadecenoyl ACPs in the plastid. 4.2.1.61-RXN:a 3-hydroxypalmitoyl-[acyl-carrier protein] dehydratase, no gene assigned.
- 2 Hexadecenoyl ACPs + NADH + H+ => Palmitoyl_ACPs + NAD in the plastid. RXN-9663:Enoyl-[acyl-carrier protein] reductase (NADPH, B-specific) (EC 1.3.1.9), no gene assigned.
- Palmitoyl_ACPs + H2O => H+ + ACP + Palmitate in the plastid. RXN-9549:NIL (EC 3.1.2.14), no gene assigned.
- Palmitoyl_ACPs + MALONYL_ACP => CARBON-DIOXIDE + 3-oxo-stearoyl-ACPs + ACP in the plastid. RXN-9632:3-ketoacyl-[acp] synthase (EC 2.3.1.41), no gene assigned.
- H+ + 3-oxo-stearoyl-ACPs + NADPH => NADP + R-3-hydroxystearoyl-ACPs in the plastid. RXN-9633:3-oxoacyl-[acyl-carrier-protein] reductase (EC 1.1.1.100), no gene assigned.
- R-3-hydroxystearoyl-ACPs => Octadec-2-enoyl-ACPs + H2O in the plastid. RXN-9634:3-hydroxyacyl-[acyl-carrier-protein] dehydratase (EC 4.2.1.59), no gene assigned.
- H+ + Octadec-2-enoyl-ACPs + NADH => NAD + Stearoyl-ACPs in the plastid. RXN-9635:Octadec-2-enoyl-ACP reductase [NADH] (EC 1.3.1.9), no gene assigned.
- H+ + MALONYL-COA + Stearoyl-ACPs => 3-oxo-arachidoyl-ACPs + CO-A + CARBON-DIOXIDE in the plastid. RXN1G-368:3-ketoacyl-[acp] synthase (EC 2.3.1.41), no gene assigned.
- 3-oxo-arachidoyl-ACPs + H+ + NADPH => NADP + R-3-hydroxyarachidoyl-ACPs in the plastid. RXN1G-349:3-oxoacyl-[acyl-carrier-protein] reductase (EC 1.1.1.100), no gene assigned.
- R-3-hydroxyarachidoyl-ACPs => trans-delta2-arachidoyl-ACPs + H2O in the plastid. RXN1G-320:3-hydroxyacyl-[acyl-carrier-protein] dehydratase (EC 4.2.1.59), no gene assigned.
- H+ + NADH + trans-delta2-arachidoyl-ACPs => NAD + Arachidoyl-ACPs in the plastid. RXN1G-395:Trans-delta-2-arachidoyl ACP reductase [NADH] (EC 1.3.1.9), no gene assigned.
- 2 Reduced_ferredoxins + Arachidoyl-ACPs + OXYGEN-MOLECULE + 2 H+ => 2 Oxidized_ferredoxins + Eicosenoyl-ACP + 2 H2O in the plastid. Arachidoyl-ACP desaturase, no gene assigned.
- H2O + Eicosenoyl-ACP => H+ + ACP + (9Z)-icos-9-enoate in the plastid. gadoleic acid biosynthesis (EC 3.1.2.14), no gene assigned.
- H+ + Arachidoyl-ACPs + MALONYL-COA => CARBON-DIOXIDE + 3-oxo-behenoyl-ACPs + CO-A in the plastid. RXN1G-445:3-ketoacyl-[acp] synthase (EC 2.3.1.41), no gene assigned.
- 3-oxo-behenoyl-ACPs + H+ + NADPH => R-3-hydroxybehenoyl-ACPs + NADP in the plastid. RXN1G-469:3-oxoacyl-[acyl-carrier-protein] reductase (EC 1.1.1.100), no gene assigned.
- R-3-hydroxybehenoyl-ACPs => trans-delta2-behenoyl-ACPs + H2O in the plastid. RXN1G-363:3-hydroxyacyl-[acyl-carrier-protein] dehydratase (EC 4.2.1.59), no gene assigned.
- trans-delta2-behenoyl-ACPs + H+ + NADH => NAD + Behenoyl-ACPs in the plastid. RXN1G-488:Trans-delta-2-behenoyl ACP reductase [NADH] (EC 1.3.1.9), no gene assigned.
- H2O + Behenoyl-ACPs => DOCOSANOATE + H+ + ACP in the plastid. docosanoate biosynthesis (EC 3.1.2.14), no gene assigned.
- H2O + Arachidoyl-ACPs => H+ + ACP + ARACHIDIC_ACID in the plastid. arachidate biosynthesis (EC 3.1.2.14), no gene assigned.
- Stearoyl-ACPs + 2 Reduced_ferredoxins + OXYGEN-MOLECULE + 2 H+ => 2 Oxidized_ferredoxins + Oleoyl-ACPs + 2 H2O in the plastid. RXN-7903:stearoyl-ACP desaturase, no gene assigned.
- Oleoyl-ACPs + H2O => H+ + ACP + oleate in the plastid. 3.1.2.14-RXN:Oleoyl-ACP hydrolase, no gene assigned.
- Oleoyl-ACPs + 2 Reduced_ferredoxins + OXYGEN-MOLECULE + 2 H+ => Octadecadienoyl-ACP + 2 Oxidized_ferredoxins + 2 H2O in the plastid. Oleoyl-ACP desaturase, no gene assigned.
- Octadecadienoyl-ACP + 2 Reduced_ferredoxins + OXYGEN-MOLECULE + 2 H+ => Octadecatrienoyl-ACP + 2 Oxidized_ferredoxins + 2 H2O in the plastid. Octadecadienoyl-ACP desaturase, no gene assigned.
- Octadecatrienoyl-ACP + H2O => H+ + ACP + LINOLENIC_ACID in the plastid. Octadecatrienoyl-ACP hydrolase (EC 3.1.2.14), no gene assigned.
- Octadecadienoyl-ACP + H2O => H+ + ACP + Octadecadienoate in the plastid. Octadecadienoyl-ACP hydrolase (EC 3.1.2.14), no gene assigned.
- H2O + Stearoyl-ACPs => H+ + ACP + STEARIC-ACID in the plastid. RXN-9548:stearoyl ACP hydrolase (EC 3.1.2.14), no gene assigned.
- Palmitoyl_ACPs + 2 Reduced_ferredoxins + OXYGEN-MOLECULE + 2 H+ => Palmitoleoyl-ACP + 2 Oxidized_ferredoxins + 2 H2O in the plastid. palmitoyl-ACP desaturase, no gene assigned.
- H2O + Palmitoleoyl-ACP => H+ + ACP + palmitoleate in the plastid. hexadecenoate_biosynthesis_p (EC 3.1.2.14), no gene assigned.
- Palmitoleoyl-ACP + 2 Reduced_ferredoxins + OXYGEN-MOLECULE + 2 H+ => 2 Oxidized_ferredoxins + hexadecadienoate ACP + 2 H2O in the plastid. palmitoleoyl-ACP desaturase, no gene assigned.
- hexadecadienoate ACP + 2 Reduced_ferredoxins + OXYGEN-MOLECULE + 2 H+ => hexadecatrienoate ACP + 2 Oxidized_ferredoxins + 2 H2O in the plastid. hexadecadienoate ACP desaturase, no gene assigned.
- H2O + hexadecatrienoate ACP => H+ + ACP + (7Z,10Z,13Z)-hexadeca-7,10,13-trienoate in the plastid. hexadecatrienoate biosynthesis (EC 3.1.2.14), no gene assigned.
- hexadecadienoate ACP + H2O => H+ + ACP + (9Z,12E)-hexadeca-9,12-dienoate in the plastid. hexadecadienoate biosynthesis (EC 3.1.2.14), no gene assigned.